One subsystem of Lreu_draft_3_refined_part02 (Lactobacillus_reuteri_MM41A_GEM), a genome-scale metabolic model of Limosilactobacillus reuteri: 15 reactions and 51 genes.
The model file names no subsystems; reactions are grouped by the subsystem or pathway that their identifiers have in BiGG, VMH, KEGG or MetaCyc, so a group may be only a fragment of its pathway.

1. Enolase, EC 4.2.1.11
   D-Glycerate 2-phosphate <=> H2O + Phosphoenolpyruvate  (cytosol)
   Genes: MBLCLPDI_00429 or lp_1920_missing

2. Pyruvate kinase, EC 2.7.1.40
   ADP + H+ + Phosphoenolpyruvate => ATP + Pyruvate  (cytosol)
   Genes: b1854_missing or MBLCLPDI_00839

3. L-lactate dehydrogenase, EC 1.1.1.27
   L-Lactate + NAD+ <=> H+ + NADH + Pyruvate  (cytosol)
   Genes: LLMG_RS07210_missing or LLMG_RS02010_missing or MBLCLPDI_00803 or MBLCLPDI_01407 or MBLCLPDI_00210 or MBLCLPDI_00802 or MBLCLPDI_00993 or MBLCLPDI_02068 or MBLCLPDI_00803 or (MBLCLPDI_00404 and MBLCLPDI_00405 and MBLCLPDI_00406)

4. Pyruvate dehydrogenase, EC 1.8.1.4, 1.2.1.51, 1.2.1.-, 2.3.1.12, 1.2.4.1
   CoA + NAD+ + Pyruvate => Acetyl-CoA + CO2 + NADH  (cytosol)
   Genes: (MBLCLPDI_00715 and MBLCLPDI_00714 and MBLCLPDI_00713 and MBLCLPDI_00716) or (MBLCLPDI_00716 and MBLCLPDI_00715 and b0114_missing)

5. Glucose-1-phosphatase, EC 3.1.3.10
   D-Glucose 1-phosphate + H2O => D-Glucose + Phosphate  (cytosol)
   Genes: b3885_missing or b2293_missing or MBLCLPDI_00241

6. Hexokinase (D-glucose:ATP), EC 2.7.1.1, 2.7.1.2
   ATP + D-Glucose => ADP + D-Glucose 6-phosphate + H+  (cytosol)
   Genes: MBLCLPDI_01341

7. Glucose-6-phosphate phosphatase, EC 3.1.3.58, 3.1.3.9
   D-Glucose 6-phosphate + H2O => D-Glucose + Phosphate  (cytosol)
   Genes: b3826_missing or MBLCLPDI_00595 or b2293_missing

8. Glucose-6-phosphate isomerase, EC 5.3.1.9
   D-Glucose 6-phosphate <=> D-Fructose 6-phosphate  (cytosol)
   Genes: MBLCLPDI_00462

9. Phosphofructokinase, PfkB, EC 2.7.1.11
   ATP + D-Fructose 6-phosphate <=> ADP + D-Fructose 1,6-bisphosphate + H+  (cytosol)
   Genes: MBLCLPDI_00445

10. Fructose-bisphosphate aldolase, EC 4.1.2.13
   D-Fructose 1,6-bisphosphate <=> Dihydroxyacetone phosphate + Glyceraldehyde 3-phosphate  (cytosol)
   Genes: MBLCLPDI_00256

11. Triose-phosphate isomerase, EC 5.3.1.1
   Dihydroxyacetone phosphate <=> Glyceraldehyde 3-phosphate  (cytosol)
   Genes: MBLCLPDI_00255 or MBLCLPDI_00185 or MBLCLPDI_00428

12. Glyceraldehyde-3-phosphate dehydrogenase, EC 1.2.1.12, 1.2.1.59
   Glyceraldehyde 3-phosphate + NAD+ + Phosphate <=> 3-Phospho-D-glyceroyl phosphate + H+ + NADH  (cytosol)
   Genes: LLMG_RS02785_missing or MBLCLPDI_00426

13. Phosphoglycerate kinase, EC 2.7.2.3
   3-Phospho-D-glycerate + ATP <=> 3-Phospho-D-glyceroyl phosphate + ADP  (cytosol)
   Genes: MBLCLPDI_00427

14. Fructose-bisphosphatase, EC 3.1.3.11
   D-Fructose 1,6-bisphosphate + H2O => D-Fructose 6-phosphate + Phosphate  (cytosol)
   Genes: b2930_missing or b4232_missing or b3925_missing or MBLCLPDI_00241

15. Phosphoglycerate mutase, EC 5.4.2.1, 5.4.2.11, 5.4.2.12
   D-Glycerate 2-phosphate <=> 3-Phospho-D-glycerate  (cytosol)
   Genes: MBLCLPDI_00688 or MBLCLPDI_00152 or LLMG_RS07955_missing or MBLCLPDI_00152 or b3612_missing or MBLCLPDI_00257 or MBLCLPDI_01783 or MBLCLPDI_00688 or MBLCLPDI_00152 or MBLCLPDI_00318 or MBLCLPDI_01886 or MBLCLPDI_01997 or MBLCLPDI_01886 or lp_0900_missing or MBLCLPDI_01997 or lp_1785_missing or MBLCLPDI_00688 or lp_2785_missing or lp_2868_missing or MBLCLPDI_00152 or MBLCLPDI_00318

Genes: MBLCLPDI_00429, lp_1920_missing, MBLCLPDI_00256, b2930_missing, b4232_missing, b3925_missing, MBLCLPDI_00241, b3885_missing, b2293_missing, b3826_missing, MBLCLPDI_00595, LLMG_RS02785_missing, MBLCLPDI_00426, MBLCLPDI_01341, LLMG_RS07210_missing, LLMG_RS02010_missing, MBLCLPDI_00803, MBLCLPDI_01407, MBLCLPDI_00210, MBLCLPDI_00802, MBLCLPDI_00993, MBLCLPDI_02068, MBLCLPDI_00404, MBLCLPDI_00405, MBLCLPDI_00406, MBLCLPDI_00715, MBLCLPDI_00714, MBLCLPDI_00713, MBLCLPDI_00716, b0114_missing, MBLCLPDI_00445, MBLCLPDI_00462, MBLCLPDI_00427, MBLCLPDI_00688, MBLCLPDI_00152, LLMG_RS07955_missing, b3612_missing, MBLCLPDI_00257, MBLCLPDI_01783, MBLCLPDI_00318, MBLCLPDI_01886, MBLCLPDI_01997, lp_0900_missing, lp_1785_missing, lp_2785_missing, lp_2868_missing, b1854_missing, MBLCLPDI_00839, MBLCLPDI_00255, MBLCLPDI_00185, MBLCLPDI_00428

Subsystem: Glycolysis / Gluconeogenesis